Alcanivorax-pacificus (paromita98/RECONSTRUCTION-OF-GENOME-SCALE-METABOLIC-MODEL): L-tryptophan degradation VIII (to tryptophol)
Organism: Isoalcanivorax pacificus
6 reactions and 2 genes.

1. L-Tryptophan:2-oxoglutarate aminotransferase (rxn00483_c0), EC 2.6.1.1, 2.6.1.57, 2.6.1.27
   2-Oxoglutarate + L-Tryptophan <-> L-Glutamate + Indolepyruvate  (cytosol)
   Genes: NZ_CP004387_1_2312459_2313628 or NZ_CP004387_1_766804_765707
   KEGG R00684; MetaNetX MNXR104947

2. 5-Hydroxy-L-tryptophan:2-oxoglutarate aminotransferase (rxn01947_c0), EC 2.6.1.1, 2.6.1.57, 2.6.1.27
   2-Oxoglutarate + 5-Hydroxy-L-tryptophan <-> L-Glutamate + 5-Hydroxyindolepyruvate  (cytosol)
   Genes: NZ_CP004387_1_2312459_2313628 or NZ_CP004387_1_766804_765707
   MetaNetX MNXR107675

3. L-Tryptophan:phenylpyruvate aminotransferase (rxn01002_c0), EC 2.6.1.28
   L-Tryptophan + Phenylpyruvate <-> Indolepyruvate + L-Phenylalanine  (cytosol)
   MetaNetX MNXR106959

4. methionine--phenylpyruvate transaminase (rxn11200_c0), EC 2.6.1.28
   L-Phenylalanine + 4-methylthio 2-oxobutyrate <-> L-Methionine + Phenylpyruvate  (cytosol)
   MetaNetX MNXR122008

5. 3-(indol-3-yl)pyruvate carboxy-lyase [(2-indol-3-yl)acetaldehyde-forming] (rxn01450_c0), EC 4.1.1.43
   H+ + Indolepyruvate -> CO2 + Indoleacetaldehyde  (cytosol)
   KEGG R01974; MetaNetX MNXR100837

6. indole-3-ethanol:NAD+ oxidoreductase (rxn01938_c0), EC 1.1.1.190
   NAD + Tryptophol <-> H+ + NADH + Indoleacetaldehyde  (cytosol)
   KEGG R02679; MetaNetX MNXR95724

Genes: NZ_CP004387_1_2312459_2313628, NZ_CP004387_1_766804_765707